Path2Models BMID000000142489: Pyruvate metabolism
Organism: Eubacterium siraeum V10Sc8a
26 reactions and 26 genes.
The model assigns no subsystems; reactions are grouped by the KEGG pathway of their KEGG reaction, so a group may be only a fragment of its pathway. Arrows are two-way because the pipeline did not curate directions.

1. (S)-malate hydro-lyase (fumarate-forming) (MNXR2338_i), EC 4.2.1.2
   H2O + fumarate(2-) <=> (S)-malate  (intracellular)
   Genes: ES1_25890

2. (S)-malate:NAD+ oxidoreductase (decarboxylating) (MNXR3470_i), EC 1.1.1.38, 1.1.1.39, 1.1.1.40, 4.1.1.3
   NAD(+) + (S)-malate <=> NADH(2-) + CO(2) + pyruvate  (intracellular)
   Genes: ES1_20900

3. GTP:oxaloacetate carboxy-lyase (adding GTP;phosphoenolpyruvate-forming) (MNXR55831_i), EC 4.1.1.32
   H(+) + oxaloacetate + GTP <=> CO(2) + GDP(2-) + phosphoenolpyruvate  (intracellular)
   Genes: ES1_23860

4. ITP:oxaloacetate carboxy-lyase (adding ITP; phosphoenolpyruvate-forming) (MNXR57656_i), EC 4.1.1.32, 4.1.1.49
   H(+) + CO(2) + phosphoenolpyruvate + IDP <=> ITP(3-) + oxaloacetate  (intracellular)
   Genes: ES1_23860

5. oxaloacetate carboxy-lyase (pyruvate-forming) (MNXR3932_i), EC 1.1.1.38, 1.1.1.40, 4.1.1.-, 4.1.1.3
   H(+) + oxaloacetate <=> CO(2) + pyruvate  (intracellular)
   Genes: ES1_14170

6. pyruvate:thiamin diphosphate acetaldehydetransferase (decarboxylating) (MNXR59103_i), EC 1.2.4.1, 2.2.1.6, 4.1.1.1
   H(+) + H(+) + pyruvate + Thiamine diphosphate <=> CO(2) + 2-Hydroxyethyl-ThPP  (intracellular)
   Genes: ES1_04220 or ES1_04230 or ES1_09860 or ES1_09870

7. pyruvate:ferredoxin 2-oxidoreductase (CoA-acetylating) (MNXR56605_i), EC 1.2.7.-, 1.2.7.1
   H(+) + CO(2) + reduced ferredoxin + acetyl-CoA(4-) <=> CoA + oxidized ferredoxin + pyruvate  (intracellular)
   Genes: ES1_02880 or ES1_23840

8. ATP:pyruvate 2-O-phosphotransferase (MNXR4545_i), EC 2.7.1.40
   pyruvate + ATP <=> H(+) + ADP + phosphoenolpyruvate  (intracellular)
   Genes: ES1_26380

9. ATP:pyruvate,phosphate phosphotransferase (MNXR4389_i), EC 2.7.9.1
   pyruvate + ATP + phosphate <=> H(+) + diphosphate(3-) + AMP + phosphoenolpyruvate  (intracellular)
   Genes: ES1_08210

10. NTP:pyruvate O2-phosphotransferase (MNXR15015_i), EC 2.7.1.40
   pyruvate + ribonucleoside triphosphate <=> ribonucleoside diphosphate + phosphoenolpyruvate  (intracellular)
   Genes: ES1_26380

11. ATP:oxaloacetate carboxy-lyase (transphosphorylating;phosphoenolpyruvate-forming) (MNXR4383_i), EC 4.1.1.49
   CO(2) + ADP + phosphoenolpyruvate <=> ATP + oxaloacetate  (intracellular)
   Genes: ES1_23860

12. phosphate:oxaloacetate carboxy-lyase (adding phosphate;phosphoenolpyruvate-forming) (MNXR4381_i), EC 4.1.1.31
   H(+) + oxaloacetate + phosphate <=> CO(2) + H2O + phosphoenolpyruvate  (intracellular)
   Genes: ES1_23860

13. ATP:pyruvate,water phosphotransferase (MNXR4414_i), EC 2.7.9.2
   H2O + pyruvate + ATP <=> 2 H(+) + AMP + phosphoenolpyruvate + phosphate  (intracellular)
   Genes: ES1_26380

14. Pyruvate:carbon-dioxide ligase (ADP-forming) (MNXR4112_i), EC 6.4.1.1
   pyruvate + ATP + bicarbonate <=> H(+) + oxaloacetate + ADP + phosphate  (intracellular)
   Genes: ES1_14170

15. ATP:acetate adenylyltransferase (MNXR56306_i), EC 6.2.1.1
   H(+) + acetate + ATP <=> diphosphate(3-) + acetyl AMP  (intracellular)
   Genes: ES1_15390

16. acetyl adenylate:CoA acetyltransferase (MNXR56276_i), EC 6.2.1.1
   H(+) + AMP + acetyl-CoA(4-) <=> CoA + acetyl AMP  (intracellular)
   Genes: ES1_15390

17. diphosphate:acetate phosphotransferase (MNXR8294_i), EC 2.7.2.12
   acetyl phosphate(2-) + phosphate <=> diphosphate(3-) + acetate  (intracellular)
   Genes: ES1_07320

18. ATP:acetate phosphotransferase (MNXR390_i), EC 2.7.2.1, 2.7.2.15
   acetyl phosphate(2-) + ADP <=> acetate + ATP  (intracellular)
   Genes: ES1_07320

19. Acetyl phosphate phosphohydrolase (MNXR461_i), EC 3.6.1.7
   H2O + acetyl phosphate(2-) <=> H(+) + acetate + phosphate  (intracellular)
   Genes: ES1_00170

20. Acetate:CoA ligase (ADP-forming) (MNXR9724_i), EC 6.2.1.13
   CoA + acetate + ATP <=> acetyl-CoA(4-) + ADP + phosphate  (intracellular)
   Genes: ES1_15390

21. acetyl-CoA:3-methyl-2-oxobutanoate C-acetyltransferase (thioester-hydrolysing, carboxymethyl-forming) (MNXR3135_i), EC 2.3.3.13, 4.1.3.12
   H2O + acetyl-CoA(4-) + 3-methyl-2-oxobutanoate <=> H(+) + CoA + (2S)-2-isopropylmalate(2-)  (intracellular)
   Genes: ES1_19950

22. acetaldehyde:NAD+ oxidoreductase (CoA-acetylating) (MNXR353_i), EC 1.2.1.10
   H(+) + NADH(2-) + acetyl-CoA(4-) <=> CoA + acetaldehyde + NAD(+)  (intracellular)
   Genes: ES1_06490

23. enzyme N6-(dihydrolipoyl)lysine:NAD+ oxidoreductase (MNXR60456_i), EC 1.8.1.4
   H(+) + NADH(2-) + Enzyme N6-(lipoyl)lysine <=> dihydrolipoylprotein + NAD(+)  (intracellular)
   Genes: ES1_11210 or ES1_11220 or ES1_11230 or ES1_11240

24. acetyl-CoA:phosphate acetyltransferase (MNXR4502_i), EC 2.3.1.8
   CoA + acetyl phosphate(2-) <=> acetyl-CoA(4-) + phosphate  (intracellular)
   Genes: ES1_09250

25. Acetyl-CoA:formate C-acetyltransferase (MNXR4175_i), EC 1.97.1.4, 2.3.1.54
   CoA + pyruvate <=> acetyl-CoA(4-) + formate  (intracellular)
   Genes: ES1_02880

26. Acetyl-CoA:carbon-dioxide ligase (ADP-forming) (MNXR358_i), EC 6.4.1.2
   H(+) + malonyl-CoA(5-) + ADP + phosphate <=> acetyl-CoA(4-) + ATP + bicarbonate  (intracellular)
   Genes: ES1_25750 or ES1_25760 or ES1_25770 or ES1_25790

Genes: ES1_26380, ES1_23860, ES1_25890, ES1_19950, ES1_06490, ES1_09250, ES1_07320, ES1_08210, ES1_14170, ES1_20900, ES1_02880, ES1_15390, ES1_25750, ES1_25760, ES1_25770, ES1_25790, ES1_00170, ES1_04220, ES1_04230, ES1_09860, ES1_09870, ES1_23840, ES1_11210, ES1_11220, ES1_11230, ES1_11240